AGORA2 Leptotrichia goodfellowii DSM 19756: Reactions with no subsystem
Organism: Leptotrichia goodfellowii DSM 19756
1 reaction.

1. bio1
   0.0079397 10-Formyltetrahydrofolate + 0.0079397 2-Demethylmenaquinone 8 + 0.0079397 5-Methyltetrahydrofolate + 0.0079397 acyl carrier protein + 0.0018061 Peptidoglycan polymer (n subunits) + 0.0079397 Adenosylcobalamin + 0.26756 L-alanine + 0.0079397 S-Adenosyl-L-methionine + 0.1934 L-arginine + 0.14833 L-asparagine + 0.14833 L-aspartate + 41.2914 ATP + 0.0079397 calcium(2+) + 0.0079397 Chloride + 0.0085871 cardiolipin (tetraoctadecanoyl, n-C18:0) + 0.0085871 cardiolipin (14-methyl-hexadecanoyl, anteiso-C17) + 0.0085871 cardiolipin (15-methyl-hexadecanoyl, iso-C17) + 0.0079397 CoA + 0.0079397 Co2+ + 0.025039 core oligosaccharide lipid A + 0.026124 CTP + 0.0079397 Cu2+ + 0.056954 L-cysteine + 0.018385 dATP + 0.0084936 dCTP + 0.0084936 dGTP + DNA replication + 0.02504 dTDP-L-rhamnose + 0.018385 dTTP + 0.0079397 FAD + 0.0079397 Fe2+ + 0.0079397 Fe3+ + 0.261 L-glutamine + 0.261 L-glutamate + 0.40933 Glycine + 0.0079397 Reduced glutathione + 0.042403 GTP + 41.257 H+ + 0.081948 L-histidine + 0.27043 L-isoleucine + 0.0079397 potassium + 0.02504 KDO(2)-lipid IV(A) with laurate + 0.34746 L-leucine + 0.3237 L-lysine + 0.1135 L-methionine + 0.0079397 magnesium + 0.0079397 Mn2+ + 0.0079397 Menaquinone 8 + 0.0079397 NAD+ + 0.0079397 NADP+ + 0.0085871 phosphatidylethanolamine (dioctadecanoyl, n-C18:0) + 0.0085871 Phosphatidylethanolamine (14-methyl-hexadecanoyl, anteiso-C17) + 0.0085871 Phosphatidylethanolamine (15-methyl-hexadecanoyl, iso-C17) + 0.0085871 Phosphatidylglycerol (dioctadecanoyl, n-C18:0) + 0.0085871 Phosphatidylglycerol (14-methyl-hexadecanoyl, anteiso-C17) + 0.0085871 Phosphatidylglycerol (15-methyl-hexadecanoyl, iso-C17) + 0.17619 L-phenylalanine + 0.0079397 Protoheme + 0.16103 L-proline + Protein biosynthesis + 0.0079397 Putrescine + 0.0079397 Pyridoxal 5-phosphate + 0.0079397 Ubiquinone-8 + 0.0079397 Riboflavin + RNA transcription + 0.21675 L-serine + 0.0079397 Siroheme + 0.0079397 sulfate + 0.0079397 Spermidine + 0.0079397 5,6,7,8-Tetrahydrofolate + 0.0079397 Thiamine diphosphate + 0.18684 L-threonine + 0.054496 L-tryptophan + 0.11104 L-tyrosine + 0.0018061 Undecaprenyl diphosphate + 0.028225 UTP + 0.30772 L-valine + 0.0079397 Zinc -> 0.0072242 Peptidoglycan polymer (n-1 subunits) + 41.257 ADP + 0.0079397 apoprotein + Produced biomass + 0.0079397 Cobinamide + 0.0079397 5,6-Dimethylbenzimidazole + 45.354 H2O + 41.2491 phosphate + 0.1849 Diphosphate  (cytoplasm)